One subsystem of EMBL GEMs Desulfotomaculum guttoideum DSM 4024, a genome-scale metabolic model of Desulfotomaculum guttoideum DSM 4024: 12 reactions and 19 genes.
The model file names no subsystems; reactions are grouped by the subsystem or pathway that their identifiers have in BiGG, VMH, KEGG or MetaCyc, so a group may be only a fragment of its pathway.

1. Acetate kinase, EC 2.7.2.15
   Acetate + ATP ⇌ Acetyl phosphate + ADP  (cytosol)
   Genes: WP_092249344.1

2. Phosphotransacetylase, EC 2.3.1.8
   Acetyl-CoA + Phosphate ⇌ Acetyl phosphate + CoA  (cytosol)
   Genes: WP_092246014.1

3. Aldose reductase (acetol)
   Acetol + H+ + NADPH → (S)-Propane-1,2-diol + NADP+  (cytosol)

4. Lactate racemase, EC 5.1.2.1
   L-Lactate ⇌ D-Lactate  (cytosol)
   Genes: WP_092240826.1

5. D-lactate dehydrogenase, EC 1.1.1.28
   D-Lactate + NAD+ ⇌ H+ + NADH + Pyruvate  (cytosol)
   Genes: WP_092248243.1

6. Pyruvate formate lyase, EC 2.3.1.54
   CoA + Pyruvate → Acetyl-CoA + Formate  (cytosol)
   Genes: WP_092240868.1 or (WP_092242200.1 and WP_092246288.1) or (WP_092247110.1 and WP_092251113.1)

7. Acetaldehyde dehydrogenase (acetylating), EC 1.2.1.10
   Acetaldehyde + CoA + NAD+ ⇌ Acetyl-CoA + H+ + NADH  (cytosol)
   Genes: WP_092242061.1 or WP_092242211.1 or WP_092244224.1 or WP_092246241.1

8. Acetaldehyde dehydrogenase
   Acetyl-CoA + 2 H+ + 2 NADH → CoA + Ethanol + 2 NAD+  (cytosol)
   Genes: WP_092244224.1

9. Alcohol dehydrogenase (ethanol), EC 1.1.1.71
   Ethanol + NAD+ ⇌ Acetaldehyde + H+ + NADH  (cytosol)
   Genes: WP_092244224.1 or WP_092244227.1 or WP_092246241.1 or WP_092246291.1 or WP_092249079.1

10. Alcohol dehydrogenase  reverse rxn  acetaldehyde   ethanol, EC 1.1.1.71
   Acetaldehyde + H+ + NADH → Ethanol + NAD+  (cytosol)
   Genes: WP_092244224.1 or WP_092244227.1 or WP_092249079.1

11. D-Lactaldehyde NAD+ oxidoreductase (glutathione-formylating)
   Reduced glutathione + D-Lactaldehyde + NAD+ ⇌ H+ + (R)-S-Lactoylglutathione + NADH  (cytosol)

12. Oxaloacetate decarboxylase, EC 4.1.1.3
   H+ + Oxaloacetate → CO2 + Pyruvate  (cytosol)
   Genes: WP_092247591.1 or WP_092247786.1 or (WP_092247588.1 and WP_092247591.1)

Genes: WP_092242061.1, WP_092242211.1, WP_092244224.1, WP_092246241.1, WP_092249344.1, WP_092244227.1, WP_092249079.1, WP_092246291.1, WP_092240826.1, WP_092248243.1, WP_092247591.1, WP_092247786.1, WP_092247588.1, WP_092240868.1, WP_092242200.1, WP_092246288.1, WP_092247110.1, WP_092251113.1, WP_092246014.1

Subsystem: Pyruvate metabolism